One subsystem of lane122s000604_bin.2.o (franciscozorrilla/soil_auxo), a genome-scale metabolic model of an organism or community that the file does not name: 3 reactions and 3 genes.
The model file names no subsystems; reactions are grouped by the subsystem or pathway that their identifiers have in BiGG, VMH, KEGG or MetaCyc, so a group may be only a fragment of its pathway.

- L-Alanine <-> D-Alanine in the cytosol. Alanine racemase (EC 5.1.1.1), encoded by k141_489978_flag_1_multi_1_0000_len_1769_1.
- L-Alanine + Oxaloacetate <-> L-Aspartate + Pyruvate in the cytosol. E L-alanine-alpha-keto acid aminotransferase (EC 2.6.1.12), encoded by k141_398677_flag_1_multi_2_4216_len_2036_2.
- L-Aspartate + ATP + L-Glutamine + H2O -> AMP + L-Asparagine + L-Glutamate + H+ + Diphosphate in the cytosol. Asparagine synthase (glutamine-hydrolysing) (EC 6.3.5.4), encoded by k141_100648_flag_1_multi_2_0000_len_1648_2.

Subsystem: Alanine and Aspartate Metabolism